pentose phosphate pathway (oxidative branch) I in an organism or community that the file does not name
Subsystem of bin_148 (David-Lee86/min-com-choc), a genome-scale metabolic model of an organism or community that the file does not name. It holds 3 reactions and 8 genes.

1. D-Glucose-6-phosphate:NADP+ 1-oxoreductase (GLU6PDEHYDROG-RXN)
   D-glucopyranose 6-phosphate + NADP+ -> 6-phospho D-glucono-1,5-lactone + NADPH + H+  (cytosol)
   Genes: (bin_148_contig4_63292_63747_-) or (bin_148_contig15_176179_176538_-) or (bin_148_contig15_176535_177650_-) or (bin_148_contig4_62222_63022_-)

2. 6-Phospho-D-glucono-1,5-lactone lactonohydrolase (6PGLUCONOLACT-RXN)
   6-phospho D-glucono-1,5-lactone + H2O -> H+ + D-gluconate 6-phosphate  (cytosol)
   Genes: bin_148_contig8_209857_210204_+

3. 6-Phospho-D-gluconate:NADP+ 2-oxidoreductase (decarboxylating) (RXN-9952)
   D-gluconate 6-phosphate + NADP+ -> D-ribulose 5-phosphate + CO2 + NADPH  (cytosol)
   Genes: (bin_148_contig8_206633_206815_+) or (bin_148_contig8_207248_207631_+) or (bin_148_contig8_206841_207251_+)